Phosphatidylcholine Biosynthesis PC(18:3(6Z,9Z,12Z)/22:5(4Z,7Z,10Z,13Z,16Z)) (SMP0070222, PW071238)

Organism: Mus musculus
Category: Metabolite Pathway / Metabolic
Propagated by homology from PW015371

Summary
Phosphatidylcholines (PC) are a class of phospholipids that incorporate a phosphocholine headgroup into a diacylglycerol backbone. They are the most abundant phospholipid in eukaryotic cell membranes and has both structural and signalling roles. In eukaryotes, there exist two phosphatidylcholine biosynthesis pathways: the Kennedy pathway and the methylation pathway. The Kennedy pathway begins with the direct phosphorylation of free choline into phosphocholine followed by conversion into CDP-choline and subsequently phosphatidylcholine. It is the major synthesis route in animals. The methylation pathway involves the 3 successive methylations of phosphatidylethanolamine to form phosphatidylcholine. The first reaction of the Kennedy pathway involves the cytosol-localized enzyme choline/ethanolamine kinase catalyzing the conversion of choline into phosphocholine. Second, choline-phosphate cytidylyltransferase, localized to the endoplasmic reticulum membrane, catalyzes the conversion of phosphocholine to CDP-choline. Last, choline/ethanolaminephosphotransferase catalyzes phosphatidylcholine biosynthesis from CDP-choline. It requires either magnesium or manganese ions as cofactors. A parallel Kennedy pathway forms phosphatidylethanolamine from ethanolamine - the only difference being a different enzyme, ethanolamine-phosphate cytidylyltransferase, catalyzing the second step. Phosphatidylethanolamine is also synthesized from phosphatidylserine in the mitochondrial membrane by phosphatidylserine decarboxylase. Phosphatidylethanolamine funnels into the methylation pathway in which phosphatidylethanolamine N-methyltransferase (PEMT) then catalyzes three sequential N-methylation steps to convert phosphatidylethanolamine to phosphatidylcholine. PEMT uses S-adenosyl-L-methionine as a methyl donor.

Proteins
Choline-phosphate cytidylyltransferase A (Pcyt1a, P49586); Ethanolamine-phosphate cytidylyltransferase (Pcyt2, Q922E4); Choline kinase alpha (Chka, O54804); Choline/ethanolaminephosphotransferase 1 (Cept1, Q8BGS7); Phosphatidylethanolamine N-methyltransferase (Pemt, Q61907); Phosphatidylserine decarboxylase proenzyme, mitochondrial (Pisd, Q8BSF4)

Metabolites
Adenosine diphosphate; Adenosine triphosphate; CDP-Choline; CDP-Ethanolamine; Carbon dioxide; Choline; Cytidine monophosphate; Cytidine triphosphate; DG(18:3(6Z,9Z,12Z)/22:5(4Z,7Z,10Z,13Z,16Z)/0:0); Ethanolamine; Hydrogen Ion; O-Phosphoethanolamine; PC(18:3(6Z,9Z,12Z)/22:5(4Z,7Z,10Z,13Z,16Z)); PE(18:3(6Z,9Z,12Z)/22:5(4Z,7Z,10Z,13Z,16Z)); PE-NMe(18:3(6Z,9Z,12Z)/22:5(4Z,7Z,10Z,13Z,16Z)); PE-NMe2(18:3(6Z,9Z,12Z)/22:5(4Z,7Z,10Z,13Z,16Z)); PS(18:3(6Z,9Z,12Z)/22:5(4Z,7Z,10Z,13Z,16Z)); Phosphorylcholine; Pyrophosphate; S-Adenosylhomocysteine; S-Adenosylmethionine

Reactions
1. PS(18:3(6Z,9Z,12Z)/22:5(4Z,7Z,10Z,13Z,16Z)) => Carbon dioxide + PE(18:3(6Z,9Z,12Z)/22:5(4Z,7Z,10Z,13Z,16Z)); enzyme: Phosphatidylserine decarboxylase proenzyme, mitochondrial (Pisd)
2. Transport: PE(18:3(6Z,9Z,12Z)/22:5(4Z,7Z,10Z,13Z,16Z)) [Mitochondrial Inner Membrane] => PE(18:3(6Z,9Z,12Z)/22:5(4Z,7Z,10Z,13Z,16Z)) [Mitochondrial membrane]
3. Transport: PE(18:3(6Z,9Z,12Z)/22:5(4Z,7Z,10Z,13Z,16Z)) [Endoplasmic Reticulum Membrane] => PE(18:3(6Z,9Z,12Z)/22:5(4Z,7Z,10Z,13Z,16Z)) [Mitochondrial membrane]
4. PE(18:3(6Z,9Z,12Z)/22:5(4Z,7Z,10Z,13Z,16Z)) + S-Adenosylmethionine => S-Adenosylhomocysteine + PE-NMe(18:3(6Z,9Z,12Z)/22:5(4Z,7Z,10Z,13Z,16Z)); enzyme: Phosphatidylethanolamine N-methyltransferase (Pemt)
5. PE-NMe(18:3(6Z,9Z,12Z)/22:5(4Z,7Z,10Z,13Z,16Z)) + S-Adenosylmethionine => S-Adenosylhomocysteine + PE-NMe2(18:3(6Z,9Z,12Z)/22:5(4Z,7Z,10Z,13Z,16Z)); enzyme: Phosphatidylethanolamine N-methyltransferase (Pemt); EC 2.1.1.71
6. PE-NMe2(18:3(6Z,9Z,12Z)/22:5(4Z,7Z,10Z,13Z,16Z)) + S-Adenosylmethionine => PC(18:3(6Z,9Z,12Z)/22:5(4Z,7Z,10Z,13Z,16Z)) + S-Adenosylhomocysteine; enzyme: Phosphatidylethanolamine N-methyltransferase (Pemt); EC 2.1.1.71
7. Transport: PC(18:3(6Z,9Z,12Z)/22:5(4Z,7Z,10Z,13Z,16Z)) [Endoplasmic Reticulum Membrane] => PC(18:3(6Z,9Z,12Z)/22:5(4Z,7Z,10Z,13Z,16Z)) [Mitochondrial membrane]
8. Ethanolamine + Adenosine triphosphate => Adenosine diphosphate + Hydrogen Ion + O-Phosphoethanolamine; enzyme: Choline kinase alpha (Chka); EC 2.7.1.82
9. Cytidine triphosphate + O-Phosphoethanolamine => CDP-Ethanolamine + Pyrophosphate; enzyme: Ethanolamine-phosphate cytidylyltransferase (Pcyt2); EC 2.7.7.14
10. DG(18:3(6Z,9Z,12Z)/22:5(4Z,7Z,10Z,13Z,16Z)/0:0) + CDP-Ethanolamine => Cytidine monophosphate + PE(18:3(6Z,9Z,12Z)/22:5(4Z,7Z,10Z,13Z,16Z)); enzyme: Choline/ethanolaminephosphotransferase 1 (Cept1)
11. Choline + Adenosine triphosphate => Adenosine diphosphate + Phosphorylcholine; enzyme: Choline kinase alpha (Chka)
12. Cytidine triphosphate + Phosphorylcholine => CDP-Choline + Pyrophosphate; enzyme: Choline-phosphate cytidylyltransferase A (Pcyt1a); EC 2.7.7.15
13. DG(18:3(6Z,9Z,12Z)/22:5(4Z,7Z,10Z,13Z,16Z)/0:0) + CDP-Choline => Cytidine monophosphate + PC(18:3(6Z,9Z,12Z)/22:5(4Z,7Z,10Z,13Z,16Z)) + Hydrogen Ion; enzyme: Choline/ethanolaminephosphotransferase 1 (Cept1)

References
PMID 15489334, PMID 21183079, PMID 19468303, PMID 15161093, PMID 12693553